Thiamine metabolism - Chlamydia trachomatis F/11-96
KEGG pathway ctch00730
Organism: Chlamydia trachomatis F/11-96 (Prokaryotes > Bacteria > Chlamydiota > Chlamydia)
Projected from a reference pathway through KEGG orthologs, so not all of it need apply to this organism.
Class: Metabolism > Metabolism of cofactors and vitamins

## Reactions
  Thiamin diphosphate => Thiamin triphosphate. Thiamin diphosphate + ADP <=> Thiamin triphosphate + AMP (R11319, EC 2.7.4.3). Catalysed by adenylate kinase: O173_00695.
  D-Glyceraldehyde 3-phosphate + Pyruvate => 1-Deoxy-D-xylulose 5-phosphate. Pyruvate + D-Glyceraldehyde 3-phosphate <=> 1-Deoxy-D-xylulose 5-phosphate + CO2 (R05636, EC 2.2.1.7). Catalysed by 1-deoxy-D-xylulose-5-phosphate synthase: O173_01805.
  [Enzyme]-cysteine + L-Cysteine => [Enzyme]-S-sulfanylcysteine. [Enzyme]-cysteine + L-Cysteine <=> [Enzyme]-S-sulfanylcysteine + L-Alanine (R07460, EC 2.8.1.7). Catalysed by cysteine desulfurase: O173_04000, O173_01400.
